Porphyrin and chlorophyll metabolism in Falsiroseomonas stagni
Subsystem of 484882.0 (lanl/friendlyNets), a genome-scale metabolic model of Falsiroseomonas stagni. It holds 31 reactions and 26 genes.
The model file names no subsystems; reactions are grouped by the subsystem or pathway that their identifiers have in BiGG, VMH, KEGG or MetaCyc, so a group may be only a fragment of its pathway.

1. Magnesium-protoporphyrin IX chelatase, EC 6.6.1.1
   Mg + Protoporphyrin + H2O + ATP => Mg-protoporphyrin IX + ADP + Phosphate + 3 H+  (cytosol)
   Genes: SFK18897.1 or SFK19019.1 or SFK19034.1

2. S-adenosyl-L-methionine:magnesium-protoporphyrin-IX O-methyltransferase, EC 2.1.1.11
   S-Adenosyl-L-methionine + Mg-protoporphyrin IX <=> S-Adenosyl-homocysteine + Mg-Protoporphyrin IX 13-monomethyl ester  (cytosol)
   Genes: SFK18912.1

3. magnesium-protoporphyrin-IX 13-monomethyl ester,NADPH:oxygen oxidoreductase (hydroxylating), EC 1.14.13.81
   NADPH + O2 + H+ + Mg-Protoporphyrin IX 13-monomethyl ester => H2O + NADP + 13(1)-Hydroxy-Mg-protoporphyrin IX 13-monomethyl ester  (cytosol)
   Genes: SFK18984.1

4. magnesium-protoporphyrin-IX 13-monomethyl ester,NADPH:oxygen oxidoreductase (hydroxylating), EC 1.14.13.81
   NADPH + O2 + H+ + 13(1)-Hydroxy-Mg-protoporphyrin IX 13-monomethyl ester => 2 H2O + NADP + 13(1)-Oxo-Mg-protoporphyrin IX 13-monomethyl ester  (cytosol)
   Genes: SFK18984.1

5. magnesium-protoporphyrin-IX 13-monomethyl ester,NADPH:oxygen oxidoreductase (hydroxylating), EC 1.14.13.81
   13(1)-Oxo-Mg-protoporphyrin IX 13-monomethyl ester + NADPH + O2 => Divinylprotochlorophyllide + 2 H2O + NADP  (cytosol)
   Genes: SFK18984.1

6. rxn04158
   2 H+ + Divinylprotochlorophyllide <=> Protochlorophyllide  (cytosol)
   Genes: SFK19090.1

7. Uroporphyrinogen I carboxy-lyase, EC 4.1.1.37
   UroporphyrinogenI + 4 H+ => CoproporphyrinogenI + 4 CO2  (cytosol)
   Genes: SFK50219.1

8. ATP:cob(I)yrinic acid-a,c-diamide Cobeta-adenosyltransferase, EC 2.5.1.17
   Cob(I)yrinate diamide + ATP + H+ => Triphosphate + Adenosyl cobyrinate diamide  (cytosol)
   Genes: SFK30072.1

9. chlorophyllide-a:phytyl-diphosphate phytyltransferase, EC 2.5.1.62
   Chlorophyllide + Phytyl diphosphate + H+ => Chlorophyll a + PPi  (cytosol)
   Genes: SFK18822.1

10. L-Glutamate:tRNA(Glu) ligase (AMP-forming), EC 6.1.1.17, 6.1.1.24
   tRNA-Glu + ATP + L-Glutamate => L-Glutamyl-tRNA-Glu + PPi + AMP + H+  (cytosol)
   Genes: SFK30817.1 or SFL17117.1

11. 5-aminolevulinate hydro-lyase (adding 5-aminolevulinate and cyclizing; porphobilinogen-forming), EC 4.2.1.24
   2 5-Aminolevulinate => 2 H2O + H+ + Porphobilinogen  (cytosol)
   Genes: SFK59022.1

12. porphobilinogen:(4-[2-carboxyethyl]-3-[carboxymethyl]pyrrol-2-yl)methyltransferase (hydrolysing), EC 2.5.1.61, 4.3.1.8
   4 Porphobilinogen + H2O => Hydroxymethylbilane + 4 NH3  (cytosol)
   Genes: SFK82422.1 or SFK18784.1

13. Hydroxymethylbilane hydro-lyase(cyclizing), EC 4.2.1.75
   Hydroxymethylbilane <=> UroporphyrinogenIII + H2O  (cytosol)
   Genes: SFK82431.1

14. Uroporphyrinogen-III carboxy-lyase, EC 4.1.1.37
   4 H+ + UroporphyrinogenIII => 4 CO2 + CoproporphyrinogenIII  (cytosol)
   Genes: SFK50219.1

15. coproporphyrinogen-III:S-adenosyl-L-methionine oxidoreductase(decarboxylating), EC 1.3.98.3, 1.3.99.22
   CoproporphyrinogenIII + 2 S-Adenosyl-L-methionine => ProtoporphyrinogenIX + 2 5'-Deoxyadenosine + 2 CO2 + 2 L-Methionine  (cytosol)
   Genes: SFK72190.1

16. Coproporphyrinogen:oxygen oxidoreductase(decarboxylating), EC 1.3.3.3
   O2 + 2 H+ + CoproporphyrinogenIII => 2 H2O + 2 CO2 + ProtoporphyrinogenIX  (cytosol)
   Genes: SFL07145.1

17. S-Adenosyl-L-methionine:uroporphyrin-III C-methyltransferase, EC 1.3.1.76
   Precorrin 2 + NAD <=> Sirohydrochlorin + NADH + 2 H+  (cytosol)
   Genes: SFK64826.1 or SFK70779.1

18. S-Adenosyl-L-methionine:uroporphyrin-III C-methyltransferase, EC 4.99.1.4
   Siroheme + 2 H+ <=> Sirohydrochlorin + Fe2+  (cytosol)
   Genes: SFK64826.1 or SFK70779.1

19. Fe(II):oxygen oxidoreductase, EC 1.16.3.1
   4 Fe2+ + O2 + 4 H+ => 4 fe3 + 2 H2O  (cytosol)
   Genes: SFK39352.1

20. protoheme ferro-lyase (protoporphyrin-forming), EC 4.99.1.1
   Protoporphyrin + Fe2+ <=> Heme + 2 H+  (cytosol)
   Genes: SFK49589.1

21. protoheme IX farnesyltransferase, EC 2.5.1.-
   Heme + H2O + Farnesyldiphosphate => hemeO + PPi + H+  (cytosol)
   Genes: SFK97156.1

22. (S)-4-Amino-5-oxopentanoate 4,5-aminomutase, EC 5.4.3.8
   5-Aminolevulinate <=> L-Glutamate1-semialdehyde  (cytosol)
   Genes: SFK72578.1

23. hydrogenobyrinic-acid-a,c-diamide:cobalt cobalt-ligase (ADP-forming), EC 6.6.1.2
   Co2+ + Hydrogenobyrinate diamide + H2O + ATP => Cob(II)yrinate diamide + ADP + Phosphate + 2 H+  (cytosol)
   Genes: SFK29597.1 or SFK29607.1

24. ATP:cobinamide Cobeta-adenosyltransferase, EC 2.5.1.17
   Cobinamide + ATP + H+ => Adenosyl cobinamide + Triphosphate  (cytosol)
   Genes: SFK30072.1

25. Adenosyl cobinamide kinase, EC 2.7.1.156
   ATP + Adenosyl cobinamide => Adenosyl cobinamide phosphate + ADP + H+  (cytosol)

26. Adenosyl cobinamide phosphate guanyltransferase, EC 2.7.7.62
   GTP + Adenosyl cobinamide phosphate => Adenosylcobinamide-GDP + PPi + H+  (cytosol)

27. Adenosylcobalamin 5'-phosphate synthase, EC 2.7.8.26
   alpha-Ribazole + Adenosylcobinamide-GDP => H+ + GMP + Calomide  (cytosol)

28. ATP:cob(I)alamin Co-beta-adenosyltransferase, EC 2.5.1.17
   ATP + Cbl => Calomide + Triphosphate  (cytosol)
   Genes: SFK30072.1

29. Nicotinate-nucleotide:dimethylbenzimidazole phospho-D-ribosyltransferase, EC 2.4.2.21
   Nicotinate ribonucleotide + Dimethylbenzimidazole => H+ + Niacin + alpha-Ribazole 5'-phosphate  (cytosol)

30. alpha-ribazole 5-phosphate phosphatase, EC 3.1.3.73
   alpha-Ribazole 5'-phosphate + H2O => alpha-Ribazole + Phosphate  (cytosol)
   Genes: SFK29813.1

31. 7(1)-hydroxychlorophyll-a:NADP+ oxidoreductase, EC 1.1.1.294
   7(1)-Hydroxychlorophyll a + NADP => Chlorophyll b + NADPH + H+  (cytosol)

Genes: SFK18897.1, SFK19019.1, SFK19034.1, SFK50219.1, SFK82422.1, SFK18784.1, SFK82431.1, SFK30072.1, SFK18822.1, SFK30817.1, SFL17117.1, SFK97156.1, SFK59022.1, SFK64826.1, SFK70779.1, SFK72578.1, SFK18984.1, SFK72190.1, SFK29597.1, SFK29607.1, SFK29813.1, SFL07145.1, SFK39352.1, SFK19090.1, SFK49589.1, SFK18912.1